Arachidonic acid metabolism in Psychromonas sp. CNPT3
Subsystem of Path2Models BMID000000142627, a genome-scale metabolic model of Psychromonas sp. CNPT3. It holds 1 reaction and 1 gene.
The model assigns no subsystems; reactions are grouped by the KEGG pathway of their KEGG reaction, so a group may be only a fragment of its pathway. Arrows are two-way because the pipeline did not curate directions.

1. (5-Glutamyl)-peptide:amino-acid 5-glutamyltransferase (MNXR59551_i), EC 2.3.2.2
   H(+) + an L-amino acid + leukotriene C4 ⇌ 5-L-glutamyl amino acid + leukotriene D4  (intracellular)
   Genes: PCNPT3_06195